Path2Models BMID000000140356: Porphyrin and chlorophyll metabolism
Organism: Azospirillum lipoferum (strain 4B)
57 reactions and 65 genes.
The model assigns no subsystems; reactions are grouped by the KEGG pathway of their KEGG reaction, so a group may be only a fragment of its pathway. Arrows are two-way because the pipeline did not curate directions.

1. succinyl-CoA:glycine C-succinyltransferase (decarboxylating), EC 2.3.1.37
   H(+) + glycine + succinyl-CoA(5-) <=> CoA + CO(2) + 5-aminolevulinate  (intracellular)
   Genes: AZOLI_2712

2. 5-aminolevulinate hydro-lyase (adding 5-aminolevulinate and cyclizing; porphobilinogen-forming), EC 4.2.1.24
   H(+) + 2 H2O + porphobilinogen(1-) <=> 2 5-aminolevulinate  (intracellular)
   Genes: AZOLI_1110 or MetaCyc_GJAA_1032_MONOMER

3. (S)-4-Amino-5-oxopentanoate 4,5-aminomutase, EC 5.4.3.8
   5-aminolevulinate <=> (S)-4-amino-5-oxopentanoic acid zwitterion  (intracellular)
   Genes: MetaCyc_GJAA_4869_MONOMER

4. L-glutamate-semialdehyde: NADP+ oxidoreductase(L-glutamyl-tRNA(Glu)-forming), EC 1.2.1.70
   H(+) + NADPH + L-glutamyl-tRNA(Glu) <=> (S)-4-amino-5-oxopentanoic acid zwitterion + NADP(+) + tRNA(Glu)  (intracellular)
   Genes: AZOLI_2858 or MetaCyc_GJAA_2658_MONOMER

5. R05812, EC 1.3.1.54
   H(+) + cobalt-precorrin-6A + NADPH <=> NADP(+) + cobalt-dihydro-precorrin 6  (intracellular)
   Genes: AZOLI_p40243

6. precorrin-6Y:NADP+ oxidoreductase, EC 1.3.1.54
   H(+) + H(+) + precorrin-6A + NADPH <=> NADP(+) + precorrin-6B  (intracellular)
   Genes: AZOLI_p40243

7. magnesium-protoporphyrin-IX 13-monomethyl ester,NADPH:oxygen oxidoreductase (hydroxylating), EC 1.14.13.81
   H2O + NADP(+) + 131-hydroxy-magnesium-protoporphyrin IX 13-monomethyl ester <=> H(+) + dioxygen + NADPH + magnesium-protoporphyrin IX 13-monomethyl ester  (intracellular)

8. S-adenosyl-L-methionine:magnesium-protoporphyrin-IX O-methyltransferase, EC 2.1.1.11
   S-adenosyl-L-homocysteine + magnesium-protoporphyrin IX 13-monomethyl ester <=> S-adenosyl-L-methionine + Mg-protoporphyrin  (intracellular)

9. coproporphyrinogen-III:S-adenosyl-L-methionine oxidoreductase(decarboxylating), EC 1.3.99.22
   2 CO(2) + 2 5'-deoxyadenosine + protoporphyrinogen(2-) + 2 L-methionine zwitterion <=> 2 S-adenosyl-L-methionine + coproporphyrinogen III(4-)  (intracellular)
   Genes: AZOLI_2732 or AZOLI_3017 or AZOLI_p30511 or MetaCyc_GJAA_4993_MONOMER or MetaCyc_GJAA_2536_MONOMER or MetaCyc_GJAA_2806_MONOMER

10. S-adenosyl-L-methionine:uroporphyrin-III C-methyltransferase, EC 2.1.1.107
   H(+) + 2 S-adenosyl-L-homocysteine + dihydrosirohydrochlorin <=> 2 S-adenosyl-L-methionine + uroporphyrinogen III(8-)  (intracellular)
   Genes: AZOLI_p50357

11. S-adenosyl-L-methionine:cobalt-factor-II C20-methyltransferase, EC 2.1.1.151
   H(+) + S-adenosyl-L-homocysteine + cobalt-factor III <=> S-adenosyl-L-methionine + cobalt-sirohydrochlorin  (intracellular)
   Genes: AZOLI_p40245

12. R05809, EC 2.1.1.131
   S-adenosyl-L-homocysteine + cobalt-precorrin 4 <=> S-adenosyl-L-methionine + cobalt-precorrin 3  (intracellular)
   Genes: AZOLI_p40244

13. cobalt-precorrin-4 methyltransferase, EC 2.1.1.133
   H(+) + S-adenosyl-L-homocysteine + cobalt-precorrin 5 <=> S-adenosyl-L-methionine + cobalt-precorrin 4  (intracellular)
   Genes: AZOLI_p40240

14. S-adenosyl-L-methionine:precorrin-4 C20-methyltransferase, EC 2.1.1.130
   H(+) + precorrin-3A(7-) + S-adenosyl-L-homocysteine <=> S-adenosyl-L-methionine + dihydrosirohydrochlorin  (intracellular)
   Genes: AZOLI_p40245

15. S-adenosyl-L-methionine:precorrin-3B C17-methyltransferase, EC 2.1.1.131
   2 H(+) + precorrin-4(8-) + S-adenosyl-L-homocysteine <=> precorrin-3B(7-) + S-adenosyl-L-methionine  (intracellular)
   Genes: AZOLI_p40244

16. S-adenosyl-L-methionine:precorrin-4 C11 methyltransferase, EC 2.1.1.133
   H(+) + precorrin-5(8-) + S-adenosyl-L-homocysteine <=> precorrin-4(8-) + S-adenosyl-L-methionine  (intracellular)
   Genes: AZOLI_p40240 or MetaCyc_GJAA_5304_MONOMER

17. S-Adenosyl-L-methionine:1-precorrin-6Y C5,15-methyltransferase (C-12-decarboxylating), EC 2.1.1.132
   2 H(+) + CO(2) + precorrin-8X(7-) + 2 S-adenosyl-L-homocysteine <=> 2 S-adenosyl-L-methionine + precorrin-6B  (intracellular)
   Genes: AZOLI_p40242 or MetaCyc_GJAA_5306_MONOMER

18. S-adenosyl-L-methionine:cobalt-precorrin-5B (C1)-methyltransferase, EC 2.1.1.195
   2 H(+) + S-adenosyl-L-homocysteine + cobalt-precorrin-6A <=> S-adenosyl-L-methionine + Cobalt-precorrin 5B  (intracellular)
   Genes: AZOLI_p40239

19. cobalt-precorrin 5A acylhydrolase, EC 3.7.1.12
   H(+) + acetaldehyde + Cobalt-precorrin 5B <=> 2 H(+) + H2O + cobalt-precorrin 5  (intracellular)
   Genes: AZOLI_p40241

20. precorrin-3A,NADH:oxygen oxidoreductase (20-hydroxylating), EC 1.14.13.83
   H(+) + NADH(2-) + precorrin-3A(7-) + dioxygen <=> precorrin-3B(7-) + H2O + NAD(+)  (intracellular)
   Genes: AZOLI_p40247

21. S-Adenosyl-L-methionine:uroporphyrin-III C-methyltransferase, EC 1.3.1.76, 2.1.1.107
   H(+) + NADH(2-) + sirohydrochlorin <=> NAD(+) + dihydrosirohydrochlorin  (intracellular)
   Genes: AZOLI_p50357

22. Uroporphyrinogen-III carboxy-lyase, EC 4.1.1.37
   4 H(+) + uroporphyrinogen III(8-) <=> 4 CO(2) + coproporphyrinogen III(4-)  (intracellular)
   Genes: AZOLI_3035 or MetaCyc_GJAA_2823_MONOMER

23. Coproporphyrinogen:oxygen oxidoreductase(decarboxylating), EC 1.3.3.3
   2 H(+) + dioxygen + coproporphyrinogen III(4-) <=> 2 CO(2) + 2 H2O + protoporphyrinogen(2-)  (intracellular)
   Genes: AZOLI_p30511 or AZOLI_2732 or AZOLI_3017 or MetaCyc_GJAA_4993_MONOMER

24. Uroporphyrinogen I carboxy-lyase, EC 4.1.1.37
   4 H(+) + uroporphyrinogen I <=> 4 CO(2) + coproporphyrinogen I  (intracellular)
   Genes: AZOLI_3035 or MetaCyc_GJAA_2823_MONOMER

25. L-threonine-O-3-phosphate carboxy-lyase, EC 4.1.1.81
   H(+) + O-phosphonato-L-threonine(2-) <=> CO(2) + (R)-1-ammoniopropan-2-yl phosphate(1-)  (intracellular)
   Genes: MetaCyc_GJAA_5537_MONOMER

26. adenosylcobyric acid:(R)-1-aminopropan-2-yl phosphate ligase, EC 6.3.1.10
   H(+) + ADP + adenosylcobinamide phosphate(1-) + phosphate <=> (R)-1-ammoniopropan-2-yl phosphate(1-) + ATP + adenosylcobyrate  (intracellular)
   Genes: AZOLI_0567 or AZOLI_p40478 or AZOLI_p40479

27. R05225, EC 6.3.5.10
   4 H(+) + 4 ADP + adenosylcobyrate + 4 L-glutamate + 4 phosphate <=> adenosylcob(III)yrinate a,c-diamide + 4 H2O + 4 ATP + 4 L-glutamine zwitterion  (intracellular)
   Genes: AZOLI_1244 or MetaCyc_GJAA_1161_MONOMER

28. ATP:cob(I)yrinic acid-a,c-diamide Cobeta-adenosyltransferase, EC 2.5.1.17
   H(+) + ATP + Cob(I)yrinate a,c diamide <=> adenosylcob(III)yrinate a,c-diamide + triphosphate(4-)  (intracellular)
   Genes: AZOLI_1243

29. ATP:cobinamide Cobeta-adenosyltransferase, EC 2.5.1.17
   H(+) + cob(I)inamide + ATP <=> triphosphate(4-) + adenosylcobinamide  (intracellular)
   Genes: AZOLI_1243 or MetaCyc_GJAA_5971_MONOMER or MetaCyc_GJAA_1160_MONOMER

30. R05221, EC 2.7.1.156
   H(+) + ADP + adenosylcobinamide phosphate(1-) <=> ATP + adenosylcobinamide  (intracellular)
   Genes: AZOLI_1242

31. R06558, EC 2.7.1.156
   H(+) + GTP + adenosylcobinamide <=> H(+) + GDP(2-) + adenosylcobinamide phosphate(1-)  (intracellular)
   Genes: AZOLI_1242

32. R05222, EC 2.7.7.62
   H(+) + GTP + adenosylcobinamide phosphate(1-) <=> diphosphate(3-) + adenosylcobinamide-GDP  (intracellular)
   Genes: AZOLI_1242 or MetaCyc_GJAA_1159_MONOMER

33. R05223, EC 2.7.8.26
   H(+) + GMP(3-) + adenosylcobalamin <=> adenosylcobinamide-GDP + alpha-ribazole  (intracellular)
   Genes: AZOLI_2493 or MetaCyc_GJAA_2312_MONOMER

34. R04594, EC 3.1.3.73
   alpha-ribazole + phosphate <=> alpha-ribazole 5'-phosphate(2-) + H2O  (intracellular)
   Genes: AZOLI_2494

35. Nicotinate-nucleotide:dimethylbenzimidazole phospho-D-ribosyltransferase, EC 2.4.2.21
   H(+) + alpha-ribazole 5'-phosphate(2-) + nicotinate <=> 5,6-dimethylbenzimidazole + nicotinate beta-D-ribonucleotide  (intracellular)
   Genes: AZOLI_0359 or MetaCyc_GJAA_336_MONOMER

36. protoheme IX farnesyltransferase, EC 2.5.1.-
   H2O + heme b + Farnesyl diphosphate <=> diphosphate(3-) + ferroheme o  (intracellular)
   Genes: AZOLI_1457 or MetaCyc_GJAA_1361_MONOMER

37. R07412
   ferroheme o <=> heme a  (intracellular)
   Genes: AZOLI_2691

38. L-glutamate:tRNA(Glu) ligase (AMP-forming), EC 6.1.1.17, 6.1.1.24
   ATP + L-glutamate + tRNA(Glu) <=> diphosphate(3-) + AMP + L-glutamyl-tRNA(Glu)  (intracellular)
   Genes: AZOLI_1089 or AZOLI_2358 or MetaCyc_GJAA_1011_MONOMER or MetaCyc_GJAA_2181_MONOMER or MetaCyc_GJAA_2447_MONOMER

39. adenosylcobyric acid:(R)-1-aminopropan-2-ol ligase (ADP-forming), EC 6.3.1.10
   H(+) + adenosylcobinamide + ADP + phosphate <=> (2R)-2-hydroxypropylammonium + ATP + adenosylcobyrate  (intracellular)
   Genes: AZOLI_0567 or AZOLI_p40478 or AZOLI_p40479

40. adenosylcobinamide amidohydrolase, EC 3.5.1.90
   H2O + adenosylcobinamide <=> (2R)-2-hydroxypropylammonium + adenosylcobyrate  (intracellular)
   Genes: AZOLI_0567 or AZOLI_p40478 or AZOLI_p40479

41. ATP:cob(I)alamin Co-beta-adenosyltransferase, EC 2.5.1.17
   H(+) + ATP + cob(I)alamin <=> triphosphate(4-) + adenosylcobalamin  (intracellular)
   Genes: MetaCyc_GJAA_5971_MONOMER or MetaCyc_GJAA_1160_MONOMER

42. R05224, EC 6.3.5.9
   2 H2O + 2 ATP + 2 L-glutamine zwitterion + hydrogenobyrinate <=> 2 H(+) + 2 ADP + 2 L-glutamate + 2 phosphate + hydrogenobyrinate a,c-diamide  (intracellular)
   Genes: AZOLI_p40237 or MetaCyc_GJAA_5301_MONOMER or MetaCyc_GJAA_2296_MONOMER

43. cobyrinate:L-glutamine amido-ligase (ADP-forming), EC 6.3.5.11
   2 H(+) + 2 ADP + 2 L-glutamate + 2 phosphate + cob(II)yrinic acid a,c diamide(4-) <=> cob(II)yrinate(6-) + 2 H2O + 2 ATP + 2 L-glutamine zwitterion  (intracellular)
   Genes: AZOLI_p40237

44. R05814, EC 5.4.1.2
   cob(II)yrinate(6-) <=> cobalt-precorrin-8X  (intracellular)
   Genes: AZOLI_p40246

45. hydrogenobyrinic-acid-a,c-diamide:cobalt cobalt-ligase (ADP-forming), EC 6.6.1.2
   H2O + ATP + Co(2+) + hydrogenobyrinate a,c-diamide <=> 3 H(+) + ADP + phosphate + cob(II)yrinic acid a,c diamide(4-)  (intracellular)
   Genes: AZOLI_2951 or AZOLI_2953 or AZOLI_p40248 or MetaCyc_GJAA_5312_MONOMER

46. protoporphyrinogen-IX:oxygen oxidoreductase, EC 1.3.3.4
   3 hydrogen peroxide + Protoporphyrin <=> protoporphyrinogen(2-) + 3 dioxygen  (intracellular)

47. magnesium-protoporphyrin-IX 13-monomethyl ester,NADPH:oxygen oxidoreductase (hydroxylating), EC 1.14.13.81
   2 H2O + NADP(+) + 131-oxo-magnesium-protoporphyrin IX 13-monomethyl ester <=> H(+) + dioxygen + NADPH + 131-hydroxy-magnesium-protoporphyrin IX 13-monomethyl ester  (intracellular)

48. magnesium-protoporphyrin-IX 13-monomethyl ester,NADPH:oxygen oxidoreductase (hydroxylating), EC 1.14.13.81
   2 H2O + NADP(+) + divinyl protochlorophyllide a <=> H(+) + dioxygen + NADPH + 131-oxo-magnesium-protoporphyrin IX 13-monomethyl ester  (intracellular)

49. Hydroxymethylbilane hydro-lyase(cyclizing), EC 4.2.1.75
   H2O + uroporphyrinogen III(8-) <=> preuroporphyrinogen(8-)  (intracellular)
   Genes: AZOLI_0254 or AZOLI_p50183

50. porphobilinogen:(4-[2-carboxyethyl]-3-[carboxymethyl]pyrrol-2-yl)methyltransferase (hydrolysing), EC 2.5.1.61, 4.2.1.24, 4.3.1.8
   H2O + 4 porphobilinogen(1-) <=> 4 NH4(+) + preuroporphyrinogen(8-)  (intracellular)
   Genes: AZOLI_0255

51. Magnesium-protoporphyrin IX chelatase, EC 6.6.1.1
   H2O + ATP + Mg(2+) + Protoporphyrin <=> 3 H(+) + ADP + phosphate + Mg-protoporphyrin  (intracellular)
   Genes: MetaCyc_GJAA_2901_MONOMER

52. Chlorophyllide-a:NADP+ 7,8-oxidoreductase, EC 1.3.1.33
   H(+) + NADPH + monovinyl protochlorophyllide a <=> NADP(+) + chlorophyllide a  (intracellular)

53. ATP-dependent ferredoxin:protochlorophyllide-a 7,8-oxidoreductase, EC 1.3.7.7
   reduced ferredoxin + 2 ATP + chlorophyllide a <=> oxidized ferredoxin + 2 ADP + 2 phosphate + monovinyl protochlorophyllide a  (intracellular)

54. chlorophyllide-a:NADP+ oxidoreductase, EC 1.3.1.33, 1.3.1.75
   H(+) + NADPH + divinyl protochlorophyllide a <=> NADP(+) + monovinyl protochlorophyllide a  (intracellular)

55. protoheme ferro-lyase (protoporphyrin-forming), EC 4.99.1.1
   2 H(+) + heme b <=> Fe(2+) + Protoporphyrin  (intracellular)
   Genes: AZOLI_3036 or MetaCyc_GJAA_2824_MONOMER

56. S-Adenosyl-L-methionine:uroporphyrin-III C-methyltransferase, EC 4.99.1.4
   H(+) + 2 H(+) + siroheme <=> Fe(2+) + sirohydrochlorin  (intracellular)
   Genes: AZOLI_p50357 or MetaCyc_GJAA_717_MONOMER

57. Precorrin 8X 11,12-methylmutase, EC 5.4.1.2
   H(+) + precorrin-8X(7-) <=> hydrogenobyrinate  (intracellular)
   Genes: AZOLI_p40246 or MetaCyc_GJAA_5310_MONOMER

Genes: AZOLI_2712, AZOLI_2732, AZOLI_3017, AZOLI_p30511, MetaCyc_GJAA_4993_MONOMER, MetaCyc_GJAA_2536_MONOMER, MetaCyc_GJAA_2806_MONOMER, AZOLI_1457, MetaCyc_GJAA_1361_MONOMER, AZOLI_3036, MetaCyc_GJAA_2824_MONOMER, AZOLI_3035, MetaCyc_GJAA_2823_MONOMER, AZOLI_0254, AZOLI_p50183, AZOLI_p50357, AZOLI_0255, AZOLI_1110, MetaCyc_GJAA_1032_MONOMER, AZOLI_2858, MetaCyc_GJAA_2658_MONOMER, AZOLI_1089, AZOLI_2358, MetaCyc_GJAA_1011_MONOMER, MetaCyc_GJAA_2181_MONOMER, MetaCyc_GJAA_2447_MONOMER, MetaCyc_GJAA_717_MONOMER, AZOLI_p40245, AZOLI_p40244, AZOLI_p40240, AZOLI_p40243, AZOLI_p40247, MetaCyc_GJAA_5304_MONOMER, AZOLI_p40246, MetaCyc_GJAA_5310_MONOMER, AZOLI_p40237, MetaCyc_GJAA_5301_MONOMER, MetaCyc_GJAA_2296_MONOMER, AZOLI_2951, AZOLI_2953, AZOLI_p40248, MetaCyc_GJAA_5312_MONOMER, AZOLI_1243, AZOLI_1244, MetaCyc_GJAA_1161_MONOMER, MetaCyc_GJAA_5971_MONOMER, MetaCyc_GJAA_1160_MONOMER, AZOLI_1242, MetaCyc_GJAA_1159_MONOMER, AZOLI_2493, MetaCyc_GJAA_2312_MONOMER, AZOLI_2494, AZOLI_0359, MetaCyc_GJAA_336_MONOMER, AZOLI_2691, AZOLI_0567, AZOLI_p40478, AZOLI_p40479, AZOLI_p40242, MetaCyc_GJAA_5306_MONOMER, AZOLI_p40241, AZOLI_p40239, MetaCyc_GJAA_4869_MONOMER, MetaCyc_GJAA_2901_MONOMER, MetaCyc_GJAA_5537_MONOMER